One subsystem of Chlamydomonas_reinhardtii_SEED_model (dengxiao01/model_contorl), a genome-scale metabolic model of Chlamydomonas reinhardtii: 4 reactions and 2 genes.
The model file names no subsystems; reactions are grouped by the subsystem or pathway that their identifiers have in BiGG, VMH, KEGG or MetaCyc, so a group may be only a fragment of its pathway.

reaction | equation | compartment | EC | gene rule | PMID
acetohydroxy acid reductoisomerase d0 | NADP + 2,3-dihydroxy-isovalerate <-> NADPH + H+ + (2S)-2-hydroxy-2-methyl-3-oxobutanoate | stroma_0 | 1.1.1.86 | Cre10.g434750.t1.2 | -
2,3-dihydroxy-3-methylvalerate dehydrogenase (isomerizing) | NADP + 2,3-Dihydroxy-3-methylvalerate <-> NADPH + H+ + 2-Aceto-2-hydroxybutanoate | stroma_0 | 1.1.1.86 | Cre10.g434750.t1.2 | -
alpha beta dihydroxyisovalerate dehydratase | 2,3-dihydroxy-isovalerate -> H2O + 3-Methyl-2-oxobutanoate | cytosol_0 | 4.2.1.9 | Cre03.g206600.t1.2 | -
alpha beta dihydroxyisovalerate dehydratase d0 | 2,3-dihydroxy-isovalerate -> H2O + 3-Methyl-2-oxobutanoate | stroma_0 | 4.2.1.9 | Cre03.g206600.t1.2 | -

Subsystem: superpathway of branched chain amino acid biosynthesis